SRR9206137.asm1 (Gibbons-Lab/2021_microbiome_course_data): Pyrimidine metabolism
Organism: an organism or community that the file does not name
20 reactions and 8 genes.
The model file names no subsystems; reactions are grouped by the subsystem or pathway that their identifiers have in BiGG, VMH, KEGG or MetaCyc, so a group may be only a fragment of its pathway.

reaction | equation | compartment | EC | gene rule | PMID
DATCY: DATP:cytidine 5'-phosphotransferase | Cytidine + DATP -> CMP + DADP + H+ | cytosol | 2.7.1.48 | k141_117_19 | -
DATUP: DATP:uridine 5'-phosphotransferase | DATP + Uridine -> DADP + H+ + UMP | cytosol | 2.7.1.48 | k141_117_19 | -
DCMPDA: DCMP deaminase | DCMP + H2O + H+ -> DUMP + Ammonium | cytosol | 3.5.4.12 | k141_150_19 or k141_73_34 | -
DGTCY: DGTP:cytidine 5'-phosphotransferase | Cytidine + DGTP -> CMP + DGDP + H+ | cytosol | 2.7.1.48 | k141_117_19 | -
DGTUP: DGTP:uridine 5'-phosphotransferase | DGTP + Uridine -> DGDP + H+ + UMP | cytosol | 2.7.1.48 | k141_117_19 | -
DHPD: Dihydropyrimidinase | 5,6-dihydrouracil + H2O -> N-Carbamoyl-beta-alanine + H+ | cytosol | 3.5.2.2 | k141_57_4 | -
BUPN: Beta-ureidopropionase | N-Carbamoyl-beta-alanine + H2O + 2 H+ -> Beta-Alanine + CO2 + Ammonium | cytosol | 3.5.1.6 | k141_13_9 | -
DTTGY: DTTP:cytidine 5'-phosphotransferase | Cytidine + DTTP -> CMP + DTDP + H+ | cytosol | 2.7.1.48 | k141_117_19 | -
DTTUP: DTTP:uridine 5'-phosphotransferase | DTTP + Uridine -> DTDP + H+ + UMP | cytosol | 2.7.1.48 | k141_117_19 | -
RNTR3_2 | CTP + Reduced FMN -> DCTP + FMN C17H19N4O9P + H2O | cytosol | - | k141_87_48 | -
DCTCP: DCTP:cytidine 5'-phosphotransferase | Cytidine + DCTP -> CMP + DCDP + H+ | cytosol | 2.7.1.48 | k141_117_19 | -
DCTUP: DCTP:uridine 5'-phosphotransferase | DCTP + Uridine -> DCDP + H+ + UMP | cytosol | 2.7.1.48 | k141_117_19 | -
RNTR4_2 | Reduced FMN + UTP -> DUTP + FMN C17H19N4O9P + H2O | cytosol | - | k141_87_48 | -
DUTCP: DUTP:cytidine 5'-phosphotransferase | Cytidine + DUTP <-> CMP + DUDP + H+ | cytosol | 2.7.1.48 | k141_117_19 | -
DUTUP: DUTP:uridine 5'-phosphotransferase | DUTP + Uridine -> DUDP + H+ + UMP | cytosol | 2.7.1.48 | k141_117_19 | -
UTCY: UTP:cytidine 5'-phosphotransferase | Cytidine + UTP -> CMP + H+ + UDP | cytosol | 2.7.1.48 | k141_117_19 | -
UTUP: UTP:uridine 5'-phosphotransferase | Uridine + UTP -> H+ + UDP + UMP | cytosol | 2.7.1.48 | k141_117_19 | -
ITCY: ITP:cytidine 5'-phosphotransferase | Cytidine + ITP -> CMP + H+ + IDP | cytosol | 2.7.1.48 | k141_117_19 or k141_49_16 | -
PYK5: Pyruvate kinase(5) | H+ + IDP + Phosphoenolpyruvate -> ITP + Pyruvate | cytosol | 2.7.1.40 | k141_25_140 | -
URIK3: Uridine kinase (ITP:Uridine) | ITP + Uridine -> H+ + IDP + UMP | cytosol | 2.7.1.48 | k141_117_19 or k141_49_16 | -